# Cardiolipin Biosynthesis CL(18:1(11Z)/22:6(4Z,7Z,10Z,13Z,16Z,19Z)/18:1(9Z)/18:1(9Z)) (SMP0028857, PW029734)

Organism: Homo sapiens
Category: Metabolic

## Reactions
1. NADH + Dihydroxyacetone phosphate + Hydrogen Ion => NAD + Glycerol 3-phosphate; catalysed by Glycerol-3-phosphate dehydrogenase [NAD(+)], cytoplasmic (GPD1)
2. Glycerol 3-phosphate + cis-Vaccenoyl-CoA => Coenzyme A + LPA(18:1(11Z)/0:0); catalysed by Glycerol-3-phosphate acyltransferase 1, mitochondrial (GPAM)
3. Docosahexaenoyl-CoA + LPA(18:1(11Z)/0:0) => Coenzyme A + PA(18:1(11Z)/22:6(4Z,7Z,10Z,13Z,16Z,19Z)); catalysed by 1-acyl-sn-glycerol-3-phosphate acyltransferase epsilon (AGPAT5)
4. Cytidine triphosphate + PA(18:1(11Z)/22:6(4Z,7Z,10Z,13Z,16Z,19Z)) => CDP-DG(18:1(11Z)/22:6(4Z,7Z,10Z,13Z,16Z,19Z)) + Pyrophosphate; catalysed by Phosphatidate cytidylyltransferase 2 (CDS2); EC 2.7.7.41
5. CDP-DG(18:1(11Z)/22:6(4Z,7Z,10Z,13Z,16Z,19Z)) + Glycerol 3-phosphate => Cytidine monophosphate + PGP(18:1(11Z)/22:6(4Z,7Z,10Z,13Z,16Z,19Z)); catalysed by CDP-diacylglycerol--glycerol-3-phosphate 3-phosphatidyltransferase, mitochondrial (PGS1); EC 2.7.8.5
6. Water + PGP(18:1(11Z)/22:6(4Z,7Z,10Z,13Z,16Z,19Z)) => Phosphate + PG(18:1(11Z)/22:6(4Z,7Z,10Z,13Z,16Z,19Z)); catalysed by Phosphatidylglycerophosphatase and protein-tyrosine phosphatase 1 (PTPMT1)
7. CDP-DG(18:1(9Z)/18:1(9Z)) + PG(18:1(11Z)/22:6(4Z,7Z,10Z,13Z,16Z,19Z)) => Cytidine monophosphate + CL(18:1(11Z)/22:6(4Z,7Z,10Z,13Z,16Z,19Z)/18:1(9Z)/18:1(9Z)); catalysed by Cardiolipin synthase (CRLS1)

## Linked pathways
Glycolysis via Dihydroxyacetone phosphate

## Proteins
Phosphatidate cytidylyltransferase 2 (CDS2, O95674); Cardiolipin synthase (CRLS1, Q9UJA2); CDP-diacylglycerol--glycerol-3-phosphate 3-phosphatidyltransferase, mitochondrial (PGS1, Q32NB8); Glycerol-3-phosphate acyltransferase 1, mitochondrial (GPAM, Q9HCL2); Glycerol-3-phosphate dehydrogenase [NAD(+)], cytoplasmic (GPD1, P21695); Phosphatidylglycerophosphatase and protein-tyrosine phosphatase 1 (PTPMT1, Q8WUK0); 1-acyl-sn-glycerol-3-phosphate acyltransferase epsilon (AGPAT5, Q9NUQ2)

## Metabolites
CDP-DG(18:1(11Z)/22:6(4Z,7Z,10Z,13Z,16Z,19Z)); CDP-DG(18:1(9Z)/18:1(9Z)); CL(18:1(11Z)/22:6(4Z,7Z,10Z,13Z,16Z,19Z)/18:1(9Z)/18:1(9Z)); Coenzyme A; Cytidine monophosphate; Cytidine triphosphate; Dihydroxyacetone phosphate; Docosahexaenoyl-CoA; Glycerol 3-phosphate; Hydrogen Ion; LPA(18:1(11Z)/0:0); NAD; NADH; PA(18:1(11Z)/22:6(4Z,7Z,10Z,13Z,16Z,19Z)); PG(18:1(11Z)/22:6(4Z,7Z,10Z,13Z,16Z,19Z)); PGP(18:1(11Z)/22:6(4Z,7Z,10Z,13Z,16Z,19Z)); Phosphate; Pyrophosphate; Water; cis-Vaccenoyl-CoA

## Summary
Cardiolipin (CL) is an important component of the inner mitochondrial membrane where it constitutes about 20% of the total lipid composition. It is essential for the optimal function of numerous enzymes that are involved in mitochondrial energy metabolism. (Wikipedia) Cardiolipin biosynthesis occurs mainly in the mitochondria, but there also exists an alternative synthesis route for CDP-diacylglycerol that takes place in the endoplasmic reticulum. This second route may supplement this pathway. All membrane-localized enzymes are coloured dark green in the image. First, dihydroxyacetone phosphate (or glycerone phosphate) from glycolysis is used by the cytosolic enzyme glycerol-3-phosphate dehydrogenase [NAD(+)] to synthesize sn-glycerol 3-phosphate. Second, the mitochondrial outer membrane enzyme glycerol-3-phosphate acyltransferase esterifies an acyl-group to the sn-1 position of sn-glycerol 3-phosphate to form 1-acyl-sn-glycerol 3-phosphate (lysophosphatidic acid or LPA). Third, the enzyme 1-acyl-sn-glycerol-3-phosphate acyltransferase converts LPA into phosphatidic acid (PA or 1,2-diacyl-sn-glycerol 3-phosphate) by esterifying an acyl-group to the sn-2 position of the glycerol backbone. PA is then transferred to the inner mitochondrial membrane to continue cardiolipin synthesis. Fourth, magnesium-dependent phosphatidate cytidylyltransferase catalyzes the conversion of PA into CDP-diacylglycerol. Fifth, CDP-diacylglycerol--glycerol-3-phosphate 3-phosphatidyltransferase synthesizes phosphatidylglycerophosphate (PGP). Sixth, phosphatidylglycerophosphatase and protein-tyrosine phosphatase dephosphorylates PGP to form phosphatidylglycerol (PG). Last, cardiolipin synthase catalyzes the synthesis of cardiolipin by transferring a phosphatidyl group from a second CDP-diacylglycerol to PG. It requires a divalent metal cation cofactor.

## References
PMID 16678169, PMID 21173190, PMID 22409430, PMID 18238778, PMID 16460752, PMID 24549054, PMID 7772607, PMID 14702039, PMID 17974005